Cardiolipin Biosynthesis CL(22:6(4Z,7Z,10Z,13Z,16Z,19Z)/20:2(11Z,14Z)/18:1(9Z)/20:3(11Z,14Z,17Z)) (SMP0331601)

Organism: Mus musculus
Category: Metabolite Pathway / Metabolic

Summary
Cardiolipin (CL) is an important component of the inner mitochondrial membrane where it constitutes about 20% of the total lipid composition. It is essential for the optimal function of numerous enzymes that are involved in mitochondrial energy metabolism (Wikipedia). Cardiolipin biosynthesis occurs mainly in the mitochondria, but there also exists an alternative synthesis route for CDP-diacylglycerol that takes place in the endoplasmic reticulum. This second route may supplement this pathway. All membrane-localized enzymes are coloured dark green in the image. First, dihydroxyacetone phosphate (or glycerone phosphate) from glycolysis is used by the cytosolic enzyme glycerol-3-phosphate dehydrogenase [NAD(+)] to synthesize sn-glycerol 3-phosphate. Second, the mitochondrial outer membrane enzyme glycerol-3-phosphate acyltransferase esterifies an acyl-group to the sn-1 position of sn-glycerol 3-phosphate to form 1-acyl-sn-glycerol 3-phosphate (lysophosphatidic acid or LPA). Third, the enzyme 1-acyl-sn-glycerol-3-phosphate acyltransferase converts LPA into phosphatidic acid (PA or 1,2-diacyl-sn-glycerol 3-phosphate) by esterifying an acyl-group to the sn-2 position of the glycerol backbone. PA is then transferred to the inner mitochondrial membrane to continue cardiolipin synthesis. Fourth, magnesium-dependent phosphatidate cytidylyltransferase catalyzes the conversion of PA into CDP-diacylglycerol. Fifth, CDP-diacylglycerol--glycerol-3-phosphate 3-phosphatidyltransferase synthesizes phosphatidylglycerophosphate (PGP). Sixth, phosphatidylglycerophosphatase and protein-tyrosine phosphatase dephosphorylates PGP to form phosphatidylglycerol (PG). Last, cardiolipin synthase catalyzes the synthesis of cardiolipin by transferring a phosphatidyl group from a second CDP-diacylglycerol to PG. It requires a divalent metal cation cofactor.

References
PMID 3027100, PMID 3755721, PMID 3015943, PMID 1721057, PMID 16682971, PMID 16141072